Path2Models BMID000000140426: Phenylalanine, tyrosine and tryptophan biosynthesis
Organism: Bartonella quintana (strain Toulouse)
21 reactions and 10 genes.
The model assigns no subsystems; reactions are grouped by the KEGG pathway of their KEGG reaction, so a group may be only a fragment of its pathway. Arrows are two-way because the pipeline did not curate directions.

- 2-oxoglutarate + L-tyrosine zwitterion ⇌ 3-(4-hydroxyphenyl)pyruvate + L-glutamate in the intracellular. L-tyrosine:2-oxoglutarate aminotransferase (EC 2.6.1.1, 2.6.1.5, 2.6.1.57, 2.6.1.9), encoded by BQ09260. KEGG R00734.
- prephenate + NAD(+) ⇌ NADH(2-) + CO(2) + 3-(4-hydroxyphenyl)pyruvate in the intracellular. Prephenate:NAD+ oxidoreductase(decarboxylating) (EC 1.3.1.12, 1.3.1.43, 1.3.1.52), encoded by BQ13130. KEGG R01728.
- CO(2) + 3-(4-hydroxyphenyl)pyruvate + NADPH ⇌ NADP(+) + prephenate in the intracellular. Prephenate:NADP+ oxidoreductase(decarboxylating) (EC 1.3.1.13, 1.3.1.43), encoded by BQ13130. KEGG R01730.
- H(+) + NADPH + 3-Dehydroshikimate ⇌ NADP(+) + shikimate in the intracellular. Shikimate:NADP+ 3-oxidoreductase (EC 1.1.1.25, 1.1.1.282), encoded by BQ00030. KEGG R02413.
- CO(2) + NADPH + L-tyrosine zwitterion ⇌ NADP(+) + L-arogenate(1-) in the intracellular. L-arogenate:NADP+ oxidoreductase (EC 1.3.1.43, 1.3.1.78, 1.3.1.79), encoded by BQ13130. KEGG R00733.
- NADH(2-) + CO(2) + L-tyrosine zwitterion ⇌ L-arogenate(1-) + NAD(+) in the intracellular. L-arogenate:NAD+ oxidoreductase (EC 1.3.1.43, 1.3.1.79), encoded by BQ13130. KEGG R00732.
- H2O + NAD(+) + L-phenylalanine ⇌ H(+) + NADH(2-) + NH4(+) + keto-phenylpyruvate in the intracellular. L-phenylalanine:NAD+ oxidoreductase (deaminating) (EC 1.4.1.20, 1.4.1.9), encoded by BQ09260. KEGG R00688.
- H(+) + NADH(2-) + 3-Dehydroshikimate ⇌ shikimate + NAD(+) in the intracellular. shikimate:NAD+ 3-oxidoreductase (EC 1.1.1.-, 1.1.1.25, 1.1.1.282), encoded by BQ00030. KEGG R06847.
- H(+) + 3-phosphoshikimate + ADP ⇌ ATP + shikimate in the intracellular. ATP:shikimate 3-phosphotransferase (EC 2.7.1.71), encoded by BQ13270. KEGG R02412.
- 3-Dehydroshikimate + pyrroloquinoline quinol(3-) ⇌ pyrroloquinoline quinone + shikimate in the intracellular. Shikimate:pyrroloquinoline-quinone 3-oxidoreductase (EC 1.1.5.8, 1.1.99.25), encoded by BQ00030. KEGG R02415.
- H2O + dioxygen + L-phenylalanine ⇌ NH4(+) + keto-phenylpyruvate + hydrogen peroxide in the intracellular. L-Phenylalanine:oxygen oxidoreductase (deaminating) (EC 1.4.3.2), encoded by BQ09260. KEGG R00689.
- H(+) + H2O + dioxygen + L-tyrosine zwitterion ⇌ H(+) + NH4(+) + 3-(4-hydroxyphenyl)pyruvate + hydrogen peroxide in the intracellular. L-Tyrosine:oxygen oxidoreductase (deaminating) (EC 1.4.3.2), encoded by BQ09260. KEGG R00729.
- pyruvate + L-tyrosine zwitterion ⇌ 3-(4-hydroxyphenyl)pyruvate + L-alanine zwitterion in the intracellular. L-tyrosine:pyruvate aminotransferase (EC 2.6.1.58), encoded by BQ09260. KEGG R09254.
- pyruvate + L-phenylalanine ⇌ keto-phenylpyruvate + L-alanine zwitterion in the intracellular. L-phenylalanine:pyruvate aminotransferase (EC 2.6.1.58), encoded by BQ09260. KEGG R00692.
- 2-oxoglutarate + L-phenylalanine ⇌ keto-phenylpyruvate + L-glutamate in the intracellular. L-Phenylalanine:2-oxoglutarate aminotransferase (EC 2.6.1.1, 2.6.1.24, 2.6.1.42, 2.6.1.5, 2.6.1.57, 2.6.1.58, 2.6.1.60, 2.6.1.7, 2.6.1.9), encoded by BQ09260. KEGG R00694.
- chorismate(2-) ⇌ prephenate in the intracellular. Chorismate pyruvatemutase (EC 5.4.99.5), encoded by BQ12930. KEGG R01715.
- H2O + D-erythrose 4-phosphate(2-) + phosphoenolpyruvate ⇌ 7-phospho-2-dehydro-3-deoxy-D-arabino-heptonate + phosphate in the intracellular. Phosphoenolpyruvate:D-erythrose-4-phosphate C-(1-carboxyvinyl)transferase (phosphate hydrolysing, 2-carboxy-2-oxoethyl-forming) (EC 2.5.1.54, 4.1.2.15), encoded by BQ06790. KEGG R01826.
- (-)-3-dehydroquinate + phosphate ⇌ 7-phospho-2-dehydro-3-deoxy-D-arabino-heptonate in the intracellular. 2-Dehydro-3-deoxy-D-arabino-heptonate 7-phosphate phosphate-lyase (cyclyzing) (EC 4.2.3.4, 4.6.1.3), encoded by BQ13280. KEGG R03083.
- chorismate(2-) + phosphate ⇌ 5-O-(1-carboxylatovinyl)-3-phosphonatoshikimate in the intracellular. 5-O-(1-Carboxyvinyl)-3-phosphoshikimate phosphate-lyase (chorismate-forming) (EC 4.2.3.5), encoded by BQ03510. KEGG R01714.
- 3-phosphoshikimate + phosphoenolpyruvate ⇌ 5-O-(1-carboxylatovinyl)-3-phosphonatoshikimate + phosphate in the intracellular. Phosphoenolpyruvate:3-phosphoshikimate 5-O-(1-carboxyvinyl)-transferase (EC 2.5.1.19), encoded by BQ00880. KEGG R03460.
- H2O + 3-Dehydroshikimate ⇌ (-)-3-dehydroquinate in the intracellular. 3-Dehydroquinate hydro-lyase (EC 4.2.1.10), encoded by BQ01140. KEGG R03084.

Genes: BQ09260, BQ06790, BQ03510, BQ12930, BQ13130, BQ00880, BQ13270, BQ00030, BQ01140, BQ13280